One subsystem of BiGGr 562_60261, a genome-scale metabolic model of Escherichia coli (genome 562.60261): 14 reactions and 27 genes.
The model file names no subsystems; reactions are grouped by the subsystem or pathway that their identifiers have in BiGG, VMH, KEGG or MetaCyc, so a group may be only a fragment of its pathway.

1. Sulfate adenyltransferase, EC 2.7.7.4
   ATP(4-) + GTP(4-) + H2O + sulfate => 5'-adenylyl sulfate(2-) + GDP(3-) + phosphate + diphosphate(3-)  (cytosol)
   Genes: GGGBLJAH_03245 and GGGBLJAH_03244

2. adenylyl-sulfate kinase, EC 2.7.1.25
   5'-adenylyl sulfate(2-) + ATP(4-) => ADP(3-) + hydron + 3'-phosphonato-5'-adenylyl sulfate(4-)  (cytosol)
   Genes: GGGBLJAH_03243

3. sulfite reductase (NADPH2), EC 1.8.1.2
   5 hydron + 3 NADPH(4-) + sulfite => 3 H2O + hydrogen sulfide + 3 NADP(3-)  (cytosol)
   Genes: GGGBLJAH_03250 and GGGBLJAH_03249

4. cysteine synthase, EC 2.5.1.47, 2.5.1.65
   O-acetyl-L-serine + hydrogen sulfide => acetate + L-cysteine zwitterion + hydron  (cytosol)
   Genes: GGGBLJAH_02947 or GGGBLJAH_02941

5. Cysteine Desulfhydrase, EC 4.4.1.1, 4.4.1.28, 4.4.1.8
   L-cysteine zwitterion + H2O => hydrogen sulfide + ammonium + pyruvate  (cytosol)
   Genes: GGGBLJAH_03599 or GGGBLJAH_04313

6. cysteine transaminase irreversible, EC 2.6.1.1, 2.6.1.3
   2-oxoglutarate(2-) + L-cysteine zwitterion => L-glutamate(1-) + 3-mercaptopyruvate  (cytosol)
   Genes: GGGBLJAH_01510

7. 3-mercaptopyruvate sulfurtransferase, EC 2.8.1.2
   hydrogen cyanide + 3-mercaptopyruvate => hydron + pyruvate + thiocyanate  (cytosol)
   Genes: GGGBLJAH_03039

8. L-cysteine sulfinic acid desulfurase, EC 4.1.1.12, 4.4.1.1
   3-sulfinato-L-alaninate(2-) + 2 hydron => L-alanine + sulfur dioxide  (cytosol)
   Genes: GGGBLJAH_03294 or GGGBLJAH_02219

9. Phosphoadenylyl-sulfate reductase (thioredoxin)
   Reduced thioredoxin + 3'-phosphonato-5'-adenylyl sulfate(4-) => Oxidized thioredoxin + 2 hydron + adenosine 3',5'-bismonophosphate(4-) + sulfite  (cytosol)
   Genes: (GGGBLJAH_03101 and GGGBLJAH_03248) or (GGGBLJAH_04382 and GGGBLJAH_03248)

10. 3',5'-bisphosphate nucleotidase, EC 3.1.3.7, 3.1.3.97
   H2O + adenosine 3',5'-bismonophosphate(4-) => adenosine 5'-monophosphate(2-) + phosphate  (cytosol)
   Genes: GGGBLJAH_00350

11. Phosphoadenylyl-sulfate reductase (glutaredoxin)
   Glutaredoxin (reduced) + 3'-phosphonato-5'-adenylyl sulfate(4-) => Glutaredoxin (oxidized) + 2 hydron + adenosine 3',5'-bismonophosphate(4-) + sulfite  (cytosol)
   Genes: (GGGBLJAH_04205 and GGGBLJAH_03248) or (GGGBLJAH_01432 and GGGBLJAH_03248) or (GGGBLJAH_01632 and GGGBLJAH_03248) or (GGGBLJAH_02192 and GGGBLJAH_03248)

12. serine O-acetyltransferase, EC 2.3.1.30
   acetyl-CoA(4-) + L-serine <=> O-acetyl-L-serine + coenzyme A(4-)  (cytosol)
   Genes: GGGBLJAH_04202

13. alanyl aminopeptidase (cys-gly), EC 3.4.11.1, 3.4.11.2, 3.4.11.23
   L-cysteinylglycine zwitterion + H2O => L-cysteine zwitterion + glycine  (cytosol)
   Genes: GGGBLJAH_01514 or GGGBLJAH_00395 or GGGBLJAH_03041 or GGGBLJAH_00783

14. D-cysteine desulfhydrase, EC 4.4.1.15
   D-cysteine zwitterion + H2O => hydrogen sulfide + ammonium + pyruvate  (cytosol)
   Genes: GGGBLJAH_02478

Subsystem: Cysteine Metabolism